Pathway: Biosynthesis of amino acids - Paenimyroides ceti
KEGG pathway pcet01230
Organism: Paenimyroides ceti (Prokaryotes > Bacteria > Bacteroidota > Paenimyroides)
Derived from the reference map by orthology, which does not show that the pathway is active here.
Only part of this genome's gene assignments is listed here.
Class: Pathway map

Reactions
  L-Aspartate => 4-Phospho-L-aspartate. ATP + L-Aspartate <=> ADP + 4-Phospho-L-aspartate (R00480, EC 2.7.2.4). Catalysed by bifunctional aspartokinase / homoserine dehydrogenase 1: thrA (ACKVMI_09270).
  (2S,4S)-4-Hydroxy-2,3,4,5-tetrahydrodipicolinate => 2,3,4,5-Tetrahydrodipicolinate. 2,3,4,5-Tetrahydrodipicolinate + NAD+ + H2O <=> (2S,4S)-4-Hydroxy-2,3,4,5-tetrahydrodipicolinate + NADH + H+ (R04198, EC 1.17.1.8). Catalysed by 4-hydroxy-tetrahydrodipicolinate reductase: dapB (ACKVMI_01600), dapB (ACKVMI_05600).
  (2S,4S)-4-Hydroxy-2,3,4,5-tetrahydrodipicolinate => 2,3,4,5-Tetrahydrodipicolinate. 2,3,4,5-Tetrahydrodipicolinate + NADP+ + H2O <=> (2S,4S)-4-Hydroxy-2,3,4,5-tetrahydrodipicolinate + NADPH + H+ (R04199, EC 1.17.1.8). Catalysed by 4-hydroxy-tetrahydrodipicolinate reductase: dapB.
  L-Aspartate 4-semialdehyde => L-Homoserine. L-Homoserine + NAD+ <=> L-Aspartate 4-semialdehyde + NADH + H+ (R01773, EC 1.1.1.3). Catalysed by bifunctional aspartokinase / homoserine dehydrogenase 1: thrA.
  L-Aspartate 4-semialdehyde => L-Homoserine. L-Homoserine + NADP+ <=> L-Aspartate 4-semialdehyde + NADPH + H+ (R01775, EC 1.1.1.3). Catalysed by bifunctional aspartokinase / homoserine dehydrogenase 1: thrA.
  2-Dehydro-3-deoxy-D-arabino-heptonate 7-phosphate => 3-Dehydroquinate. 2-Dehydro-3-deoxy-D-arabino-heptonate 7-phosphate <=> 3-Dehydroquinate + Orthophosphate (R03083, EC 4.2.3.4). Catalysed by 3-dehydroquinate synthase: aroB (ACKVMI_02765).
  Phosphoenolpyruvate => Pyruvate. ATP + Pyruvate <=> ADP + Phosphoenolpyruvate (R00200, EC 2.7.1.40). Catalysed by pyruvate kinase: pyk (ACKVMI_09925).
  L-Methionine => S-Adenosyl-L-methionine. Orthophosphate + Diphosphate + S-Adenosyl-L-methionine <=> ATP + L-Methionine + H2O (R00177, EC 2.5.1.6). Catalysed by S-adenosylmethionine synthetase: metK (ACKVMI_00140).
  D-Erythrose 4-phosphate + D-Fructose 6-phosphate <=> Sedoheptulose 7-phosphate + D-Glyceraldehyde 3-phosphate. Sedoheptulose 7-phosphate + D-Glyceraldehyde 3-phosphate <=> D-Erythrose 4-phosphate + D-Fructose 6-phosphate (R08575, EC 2.2.1.2). Catalysed by transaldolase: fsa (ACKVMI_03170).
  Phenylpyruvate => L-Phenylalanine. L-Phenylalanine + 2-Oxoglutarate <=> Phenylpyruvate + L-Glutamate (R00694, EC 2.6.1.1). Catalysed by aspartate aminotransferase: ACKVMI_06315.
  3-(4-Hydroxyphenyl)pyruvate => L-Tyrosine. L-Tyrosine + 2-Oxoglutarate <=> 3-(4-Hydroxyphenyl)pyruvate + L-Glutamate (R00734, EC 2.6.1.1). Catalysed by aspartate aminotransferase: ACKVMI_06315.
  L-Aspartate <=> Oxaloacetate. L-Aspartate + 2-Oxoglutarate <=> Oxaloacetate + L-Glutamate (R00355, EC 2.6.1.1). Catalysed by aspartate aminotransferase: ACKVMI_06315.
  Glycine <=> L-Serine. 5,10-Methylenetetrahydrofolate + Glycine + H2O <=> Tetrahydrofolate + L-Serine (R00945, EC 2.1.2.1). Catalysed by glycine hydroxymethyltransferase: glyA (ACKVMI_14805).
